One subsystem of Lactobacillus plantarum strain Nizo3893 (Tjmoutinho/Lactobacillus), a genome-scale metabolic model of Lactiplantibacillus plantarum: 11 reactions and 7 genes.
The model file names no subsystems; reactions are grouped by the subsystem or pathway that their identifiers have in BiGG, VMH, KEGG or MetaCyc, so a group may be only a fragment of its pathway.

1. 5-methyltetrahydrofolate:NADP+ oxidoreductase, EC 1.5.1.20
   NADP + 5-Methyltetrahydrofolate <-> NADPH + H+ + 5-10-Methylenetetrahydrofolate  (cytosol)
   Genes: 1590_._224_._peg_._2296

2. 5,10-methylenetetrahydrofolate:NADP+ oxidoreductase, EC 1.5.1.5
   NADP + 5-10-Methylenetetrahydrofolate <-> NADPH + 5-10-Methenyltetrahydrofolate  (cytosol)
   Genes: 1590_._224_._peg_._1245 and 1590_._224_._peg_._1245

3. 5,10-Methenyltetrahydrofolate 5-hydrolase(decyclizing), EC 3.5.4.9
   H2O + 5-10-Methenyltetrahydrofolate <-> H+ + 10-Formyltetrahydrofolate  (cytosol)
   Genes: 1590_._224_._peg_._1402 or (1590_._224_._peg_._1245 and 1590_._224_._peg_._1245)

4. Formate:tetrahydrofolate ligase (ADP-forming), EC 6.3.4.3
   ATP + Formate + Tetrahydrofolate <-> ADP + Phosphate + 10-Formyltetrahydrofolate  (cytosol)
   Genes: 1590_._224_._peg_._1402

5. rxn03005, EC 2.1.2.2
   2 H+ + Tetrahydrofolate + N-Formyl-GAR <-> H2O + 5-10-Methenyltetrahydrofolate + GAR  (cytosol)
   Genes: 1590_._224_._peg_._3042

6. S-Aminomethyldihydrolipoylprotein:(6S)-tetrahydrofolate aminomethyltransferase (ammonia-forming), EC 2.1.2.10
   H2O + 5-10-Methenyltetrahydrofolate <-> H+ + 5-Formyltetrahydrofolate  (cytosol)
   Genes: 1590_._224_._peg_._3042

7. 5-Formyltetrahydrofolate:L-glutamate N-formiminotransferase, EC 2.1.2.5
   L-Glutamate + 5-Formyltetrahydrofolate <-> H+ + Tetrahydrofolate + N-Formyl-L-glutamate  (cytosol)
   Genes: 1590_._224_._peg_._1261

8. 5,6,7,8-Tetrahydrofolate:NADP+ oxidoreductase, EC 1.5.1.3
   NADP + Tetrahydrofolate <-> NADPH + H+ + Dihydrofolate  (cytosol)
   Genes: 1590_._224_._peg_._418

9. Dihydrofolate:NADP+ oxidoreductase, EC 1.5.1.3
   NADP + Dihydrofolate <-> NADPH + H+ + Folate  (cytosol)
   Genes: 1590_._224_._peg_._418

10. 5-Formyltetrahydrofolate cyclo-ligase (ADP-forming), EC 6.3.3.2
   ATP + 5-Formyltetrahydrofolate -> ADP + Phosphate + 5-10-Methenyltetrahydrofolate  (cytosol)
   Genes: 1590_._224_._peg_._1219

11. 5-methyltetrahydrofolate:NAD+ oxidoreductase, EC 1.5.1.20
   NAD + 5-Methyltetrahydrofolate <-> NADH + H+ + 5-10-Methylenetetrahydrofolate  (cytosol)
   Genes: 1590_._224_._peg_._2296

Genes: 1590_._224_._peg_._2296, 1590_._224_._peg_._1245, 1590_._224_._peg_._1261, 1590_._224_._peg_._1402, 1590_._224_._peg_._1219, 1590_._224_._peg_._3042, 1590_._224_._peg_._418

Subsystem: One carbon pool by folate